Folate Metabolism in an organism or community that the file does not name
Subsystem of MYb375 (Mvgnu/glyclact), a genome-scale metabolic model of an organism or community that the file does not name. It holds 10 reactions and 14 genes.
The model file names no subsystems; reactions are grouped by the subsystem or pathway that their identifiers have in BiGG, VMH, KEGG or MetaCyc, so a group may be only a fragment of its pathway.

1. Alkaline phosphatase  Dihydroneopterin, EC 3.1.3.1
   2-Amino-4-hydroxy-6-(erythro-1,2,3-trihydroxypropyl)dihydropteridine triphosphate + 3 H2O => Dihydroneopterin + 2 H+ + 3 Phosphate  (cytosol)
   Genes: NOEGBLFC_02813

2. Glycolaldehyde dehydrogenase, EC 1.2.1.21
   Glycolaldehyde + H2O + Nicotinamide adenine dinucleotide => Glycolate + 2 H+ + Nicotinamide adenine dinucleotide - reduced  (cytosol)
   Genes: NOEGBLFC_02862 or NOEGBLFC_03457 or NOEGBLFC_03736

3. Aminomethyltransferase, EC 2.1.2.10
   5-Formyltetrahydrofolate + H+ => H2O + 5,10-Methenyltetrahydrofolate  (cytosol)
   Genes: NOEGBLFC_01749

4. Methenyltetrahydrofolate cyclohydrolase, EC 1.5.1.15, 3.5.4.9
   H2O + 5,10-Methenyltetrahydrofolate <=> 10-Formyltetrahydrofolate + H+  (cytosol)
   Genes: NOEGBLFC_01990

5. Formyltetrahydrofolate deformylase, EC 3.5.1.10
   10-Formyltetrahydrofolate + H2O => Formate + H+ + 5,6,7,8-Tetrahydrofolate  (cytosol)
   Genes: NOEGBLFC_03576

6. Glycine Cleavage System, EC 1.4.4.2, 1.8.1.4, 2.1.2.10
   Glycine + Nicotinamide adenine dinucleotide + 5,6,7,8-Tetrahydrofolate => CO2 + 5,10-Methylenetetrahydrofolate + Nicotinamide adenine dinucleotide - reduced + Ammonium  (cytosol)
   Genes: NOEGBLFC_01207 and NOEGBLFC_01757 and NOEGBLFC_01759 and NOEGBLFC_01760

7. Methylenetetrahydrofolate dehydrogenase (NADP), EC 1.5.1.5
   5,10-Methylenetetrahydrofolate + Nicotinamide adenine dinucleotide phosphate <=> 5,10-Methenyltetrahydrofolate + Nicotinamide adenine dinucleotide phosphate - reduced  (cytosol)
   Genes: NOEGBLFC_01990

8. Tetrahydrofolate aminomethyltransferase, EC 2.1.2.10
   H2O + 5,10-Methenyltetrahydrofolate => 5-Formyltetrahydrofolate + H+  (cytosol)
   Genes: NOEGBLFC_04416

9. Methylenetetrahydrofolate dehydrogenase  NAD, EC 1.5.1.15
   5,10-Methylenetetrahydrofolate + Nicotinamide adenine dinucleotide => 5,10-Methenyltetrahydrofolate + Nicotinamide adenine dinucleotide - reduced  (cytosol)
   Genes: NOEGBLFC_03849

10. 5,10-methylenetetrahydrofolate reductase (NADH), EC 1.5.1.20
   2 H+ + 5,10-Methylenetetrahydrofolate + Nicotinamide adenine dinucleotide - reduced => 5-Methyltetrahydrofolate + Nicotinamide adenine dinucleotide  (cytosol)
   Genes: NOEGBLFC_01266